A KEGG organism pathway
Organism: Heliorestis convoluta (Prokaryotes > Bacteria > Clostridia > Heliorestis)
The steps and any description are KEGG's general ones. This genome's genes are matched to them by orthology.

[Reaction sequence 1]
Step 1: alpha-D-Glucose => alpha-D-Glucose 6-phosphate. ATP + alpha-D-Glucose <=> ADP + alpha-D-Glucose 6-phosphate (R01786, EC 2.7.1.2). Catalysed by glucokinase: FTV88_0034.
Step 2: alpha-D-Glucose 6-phosphate <=> D-Fructose 6-phosphate (R13199, EC 5.3.1.9). Catalysed by glucose-6-phosphate isomerase: pgi (FTV88_0026).
Step 3: D-Fructose 6-phosphate => D-Fructose 1,6-bisphosphate. ATP + D-Fructose 6-phosphate <=> ADP + D-Fructose 1,6-bisphosphate (R00756, EC 2.7.1.11). Catalysed by 6-phosphofructokinase 1: FTV88_0485; ATP-dependent phosphofructokinase / diphosphate-dependent phosphofructokinase: FTV88_0970.
Step 4: D-Fructose 1,6-bisphosphate <=> Glycerone phosphate + D-Glyceraldehyde 3-phosphate (R01068, EC 4.1.2.13). Catalysed by fructose-bisphosphate aldolase, class II: fba (FTV88_0932).
Step 5: Glycerone phosphate <=> D-Glyceraldehyde 3-phosphate. D-Glyceraldehyde 3-phosphate <=> Glycerone phosphate (R01015, EC 5.3.1.1). Catalysed by triosephosphate isomerase (TIM): tpiA (FTV88_0041).
Step 6: D-Glyceraldehyde 3-phosphate <=> 3-Phospho-D-glyceroyl phosphate. D-Glyceraldehyde 3-phosphate + Orthophosphate + NAD+ <=> 3-Phospho-D-glyceroyl phosphate + NADH + H+ (R01061, EC 1.2.1.12). Catalysed by glyceraldehyde 3-phosphate dehydrogenase (phosphorylating): FTV88_0039, FTV88_0697.
Step 7: 3-Phospho-D-glyceroyl phosphate <=> 3-Phospho-D-glycerate. ATP + 3-Phospho-D-glycerate <=> ADP + 3-Phospho-D-glyceroyl phosphate (R01512, EC 2.7.2.3). Catalysed by phosphoglycerate kinase: pgk (FTV88_0040).
Step 8: 3-Phospho-D-glycerate <=> 2-Phospho-D-glycerate. 2-Phospho-D-glycerate <=> 3-Phospho-D-glycerate (R01518, EC 5.4.2.12). Catalysed by 2,3-bisphosphoglycerate-independent phosphoglycerate mutase: FTV88_0035, FTV88_0042.
Step 9: 2-Phospho-D-glycerate <=> Phosphoenolpyruvate. 2-Phospho-D-glycerate <=> Phosphoenolpyruvate + H2O (R00658, EC 4.2.1.11). Catalysed by enolase 1/2/3: eno (FTV88_0043).
Step 10: Phosphoenolpyruvate => Pyruvate. ATP + Pyruvate <=> ADP + Phosphoenolpyruvate (R00200, EC 2.7.1.40). Catalysed by pyruvate kinase: FTV88_0483, FTV88_2573, FTV88_3363.

[Reaction sequence 2 (genes listed for only part of it)]
Step 1: 2-Oxoglutarate + Enzyme N6-(lipoyl)lysine => [Dihydrolipoyllysine-residue succinyltransferase] S-succinyldihydrolipoyllysine. Reaction R00621 then R03316 or R01700. No gene is listed for this step.
Step 2: [Dihydrolipoyllysine-residue succinyltransferase] S-succinyldihydrolipoyllysine => Succinyl-CoA + Enzyme N6-(dihydrolipoyl)lysine. Reaction R02570. No gene is listed for this step.
Step 3: Enzyme N6-(dihydrolipoyl)lysine => Enzyme N6-(lipoyl)lysine. Reaction R07618. No gene is listed for this step.
Alternative to steps 1-2: 2-Oxoglutarate <=> Succinyl-CoA. 2 Reduced ferredoxin + Succinyl-CoA + CO2 + 2 H+ <=> 2 Oxidized ferredoxin + 2-Oxoglutarate + CoA (R01197, EC 1.2.7.11, 1.2.7.3). Catalysed by 2-oxoglutarate/2-oxoacid ferredoxin oxidoreductase subunit alpha: FTV88_0329, FTV88_2562, vorB (FTV88_3215); 2-oxoglutarate/2-oxoacid ferredoxin oxidoreductase subunit beta: korB (FTV88_0328), FTV88_2563, FTV88_3216; 2-oxoglutarate ferredoxin oxidoreductase subunit delta: FTV88_2565, FTV88_3214; 2-oxoglutarate ferredoxin oxidoreductase subunit gamma: FTV88_0327, FTV88_2564, oorC (FTV88_3217).
Step 4: Succinyl-CoA <=> Succinate. ATP + Succinate + CoA <=> ADP + Orthophosphate + Succinyl-CoA (R00405, EC 6.2.1.5). Catalysed by succinyl-CoA synthetase alpha subunit: sucD (FTV88_3234); succinyl-CoA synthetase beta subunit: sucC (FTV88_3233).
Step 5: Succinate <=> Fumarate. Quinone + Succinate <=> Hydroquinone + Fumarate (R02164, EC 1.3.5.1). Catalysed by succinate dehydrogenase flavoprotein subunit: sdhA (FTV88_3231); succinate dehydrogenase iron-sulfur subunit: FTV88_3232; succinate dehydrogenase cytochrome b subunit: sdhC (FTV88_3230).
Step 6: Fumarate <=> (S)-Malate. (S)-Malate <=> Fumarate + H2O (R01082, EC 4.2.1.2). Catalysed by fumarate hydratase subunit alpha: FTV88_3307; fumarate hydratase subunit beta: fumB (FTV88_3308).
Step 7: (S)-Malate <=> Oxaloacetate. (S)-Malate + NAD+ <=> Oxaloacetate + NADH + H+ (R00342, EC 1.1.1.37). Catalysed by malate dehydrogenase: mdh (FTV88_2411).

[Reaction sequence 3]
Step 1: D-Fructose 6-phosphate + D-Glyceraldehyde 3-phosphate <=> D-Erythrose 4-phosphate + D-Xylulose 5-phosphate (R01067, EC 2.2.1.1). Catalysed by transketolase: FTV88_3163, FTV88_3164.
Step 2: D-Erythrose 4-phosphate + D-Fructose 6-phosphate <=> Sedoheptulose 7-phosphate + D-Glyceraldehyde 3-phosphate. Sedoheptulose 7-phosphate + D-Glyceraldehyde 3-phosphate <=> D-Erythrose 4-phosphate + D-Fructose 6-phosphate (R08575, EC 2.2.1.2). Catalysed by transaldolase: fsa (FTV88_0933).
Step 3: Sedoheptulose 7-phosphate + D-Glyceraldehyde 3-phosphate <=> D-Ribose 5-phosphate + D-Xylulose 5-phosphate (R01641, EC 2.2.1.1). Catalysed by transketolase: FTV88_3163, FTV88_3164.
Step 4: D-Xylulose 5-phosphate <=> D-Ribulose 5-phosphate. D-Ribulose 5-phosphate <=> D-Xylulose 5-phosphate (R01529, EC 5.1.3.1). Catalysed by ribulose-phosphate 3-epimerase: rpe (FTV88_1888).
Step 5: D-Ribulose 5-phosphate <=> D-Ribose 5-phosphate. D-Ribose 5-phosphate <=> D-Ribulose 5-phosphate (R01056, EC 5.3.1.6). Catalysed by ribose 5-phosphate isomerase B: rpiB (FTV88_0942).

[Reaction sequence 4]
Step 1: L-Serine => O-Acetyl-L-serine. L-Serine + Acetyl-CoA <=> O-Acetyl-L-serine + CoA (R00586, EC 2.3.1.30). Catalysed by serine O-acetyltransferase: cysE (FTV88_3133).
Step 2: O-Acetyl-L-serine + Hydrogen sulfide => L-Cysteine. O-Acetyl-L-serine + Hydrogen sulfide <=> L-Cysteine + Acetate (R00897, EC 2.5.1.47). Catalysed by cysteine synthase: cysK (FTV88_3054).

[Reaction sequence 5]
Step 1: Acetyl-CoA <=> Acetyl phosphate. Acetyl-CoA + Orthophosphate <=> CoA + Acetyl phosphate (R00230, EC 2.3.1.8). Catalysed by putative phosphotransacetylase: FTV88_0770, FTV88_1853, FTV88_3277.
Step 2: Acetyl phosphate <=> Acetate. ATP + Acetate <=> ADP + Acetyl phosphate (R00315, EC 2.7.2.1). Catalysed by acetate kinase: ackA (FTV88_2009).

[Reaction sequence 6 (genes listed for only part of it)]
Step 1: CO2 + D-Ribulose 1,5-bisphosphate => 3-Phospho-D-glycerate. Reaction R00024. No gene is listed for this step.
Step 2: 3-Phospho-D-glycerate <=> 3-Phospho-D-glyceroyl phosphate. Reaction R01512 (pgk), as in step 7 of reaction sequence 1.
Step 3: 3-Phospho-D-glyceroyl phosphate <=> D-Glyceraldehyde 3-phosphate. Reaction R01061 (FTV88_0039, FTV88_0697), as in step 6 of reaction sequence 1.
Step 4: D-Glyceraldehyde 3-phosphate <=> Glycerone phosphate. Reaction R01015 (tpiA), as in step 5 of reaction sequence 1.
Step 5: D-Glyceraldehyde 3-phosphate + Glycerone phosphate <=> D-Fructose 1,6-bisphosphate. Reaction R01068 (fba), as in step 4 of reaction sequence 1.
Step 6: D-Fructose 1,6-bisphosphate => D-Fructose 6-phosphate. D-Fructose 1,6-bisphosphate + H2O <=> D-Fructose 6-phosphate + Orthophosphate (R00762, EC 3.1.3.11). Catalysed by fructose-1,6-bisphosphatase II: glpX (FTV88_0934).
Step 7: D-Fructose 6-phosphate + D-Glyceraldehyde 3-phosphate <=> D-Erythrose 4-phosphate + D-Xylulose 5-phosphate. Reaction R01067 (FTV88_3163, FTV88_3164), as in step 1 of reaction sequence 3.
Step 8: D-Erythrose 4-phosphate + Glycerone phosphate => Sedoheptulose 1,7-bisphosphate. Sedoheptulose 1,7-bisphosphate <=> Glycerone phosphate + D-Erythrose 4-phosphate (R01829, EC 4.1.2.13). Catalysed by fructose-bisphosphate aldolase, class II: fba.
Step 9: From the product of step 7: D-Erythrose 4-phosphate + D-Fructose 6-phosphate <=> Sedoheptulose 7-phosphate + D-Glyceraldehyde 3-phosphate. Reaction R08575 (fsa), as in step 2 of reaction sequence 3.
Step 10: From the product of step 8: Sedoheptulose 1,7-bisphosphate => Sedoheptulose 7-phosphate. Reaction R01845. No gene is listed for this step.
Step 11: Sedoheptulose 7-phosphate + D-Glyceraldehyde 3-phosphate <=> D-Ribose 5-phosphate + D-Xylulose 5-phosphate. Reaction R01641 (FTV88_3163, FTV88_3164), as in step 3 of reaction sequence 3.
Step 12: D-Ribose 5-phosphate <=> D-Ribulose 5-phosphate. Reaction R01056 (rpiB), as in step 5 of reaction sequence 3.
Step 13: From the product of step 11: D-Xylulose 5-phosphate <=> D-Ribulose 5-phosphate. Reaction R01529 (rpe), as in step 4 of reaction sequence 3.
Step 14: D-Ribulose 5-phosphate => D-Ribulose 1,5-bisphosphate. Reaction R01523. No gene is listed for this step.

[Reaction sequence 7 (genes listed for only part of it)]
Step 1: Acetyl-CoA <=> Pyruvate. 2 Reduced ferredoxin + Acetyl-CoA + CO2 + 2 H+ <=> 2 Oxidized ferredoxin + Pyruvate + CoA (R01196, EC 1.2.7.11). Catalysed by 2-oxoglutarate/2-oxoacid ferredoxin oxidoreductase subunit alpha: FTV88_0329, FTV88_2562, vorB; 2-oxoglutarate/2-oxoacid ferredoxin oxidoreductase subunit beta: korB, FTV88_2563, FTV88_3216.
Step 2: Pyruvate => Phosphoenolpyruvate. ATP + Pyruvate + Orthophosphate <=> AMP + Phosphoenolpyruvate + Diphosphate (R00206, EC 2.7.9.1). Catalysed by pyruvate, orthophosphate dikinase: ppdK (FTV88_1784).
Step 3: Phosphoenolpyruvate => Oxaloacetate. Orthophosphate + Oxaloacetate <=> H2O + Phosphoenolpyruvate + CO2 (R00345, EC 4.1.1.31). Catalysed by phosphoenolpyruvate carboxylase: FTV88_2498.
Step 4: Oxaloacetate <=> (S)-Malate. Reaction R00342 (mdh), as in step 7 of reaction sequence 2.
Step 5: (S)-Malate <=> Fumarate. Reaction R01082 (FTV88_3307, fumB), as in step 6 of reaction sequence 2.
Step 6: Fumarate <=> Succinate. Reaction R02164 (sdhA, FTV88_3232, sdhC), as in step 5 of reaction sequence 2.
Step 7: Succinate <=> Succinyl-CoA. Reaction R00405 (sucD, sucC), as in step 4 of reaction sequence 2.
Step 8: Succinyl-CoA <=> 2-Oxoglutarate. Reaction R01197 (FTV88_0329, FTV88_2562, vorB, korB, FTV88_2563, FTV88_3216, FTV88_2565, FTV88_3214, FTV88_0327, FTV88_2564, oorC), as in the alternative to steps 1-2 of reaction sequence 2.
Step 9: 2-Oxoglutarate <=> Isocitrate. Isocitrate + NADP+ <=> 2-Oxoglutarate + CO2 + NADPH + H+ (R00267, EC 1.1.1.42). Catalysed by isocitrate dehydrogenase: icd (FTV88_2412).
Step 10: Isocitrate => cis-Aconitate. Isocitrate <=> cis-Aconitate + H2O (R01900, EC 4.2.1.3). Catalysed by aconitate hydratase: FTV88_0972.
Step 11: cis-Aconitate => Citrate. Citrate <=> cis-Aconitate + H2O (R01325, EC 4.2.1.3). Catalysed by aconitate hydratase: FTV88_0972.
Step 12: Citrate => (3S)-Citryl-CoA. Reaction R01322. No gene is listed for this step.
Step 13: (3S)-Citryl-CoA => Oxaloacetate + Acetyl-CoA. Reaction R00354. No gene is listed for this step.

[Reaction sequence 8 (genes listed for only part of it)]
Step 1: CO2 <=> CO. CO + H2O + 2 Oxidized ferredoxin <=> CO2 + 2 Reduced ferredoxin + 2 H+ (R07157, EC 1.2.7.4). Catalysed by anaerobic carbon-monoxide dehydrogenase catalytic subunit: FTV88_2859, FTV88_3326.
Step 2: From the substrate of step 1: CO2 => Formate. Reaction R00134 or R12754. No gene is listed for this step.
Step 3: Formate + Tetrahydrofolate => 10-Formyltetrahydrofolate. Tetrahydrofolate + Formate + ATP <=> ADP + Orthophosphate + 10-Formyltetrahydrofolate (R00943, EC 6.3.4.3). Catalysed by formate--tetrahydrofolate ligase: fhs (FTV88_2658).
Step 4: 10-Formyltetrahydrofolate => 5,10-Methenyltetrahydrofolate. 5,10-Methenyltetrahydrofolate + H2O <=> 10-Formyltetrahydrofolate + H+ (R01655, EC 3.5.4.9). Catalysed by methylenetetrahydrofolate dehydrogenase (NADP+) / methenyltetrahydrofolate cyclohydrolase: folD (FTV88_3340); methenyltetrahydrofolate cyclohydrolase: fchA (FTV88_3341).
Step 5: 5,10-Methenyltetrahydrofolate => 5,10-Methylenetetrahydrofolate. 5,10-Methylenetetrahydrofolate + NADP+ <=> 5,10-Methenyltetrahydrofolate + NADPH (R01220, EC 1.5.1.5). Catalysed by methylenetetrahydrofolate dehydrogenase (NADP+) / methenyltetrahydrofolate cyclohydrolase: folD.
Step 6: 5,10-Methylenetetrahydrofolate => 5-Methyltetrahydrofolate. Reaction R07168. No gene is listed for this step.
Step 7: CO + 5-Methyltetrahydrofolate => Tetrahydrofolate + Acetyl-CoA. 5-Methyltetrahydrofolate + Co(I) corrinoid protein + H+ <=> Methyl-Co(III) corrinoid protein + Tetrahydrofolate (R02289, EC 2.1.1.258). Catalysed by 5-methyltetrahydrofolate corrinoid/iron sulfur protein methyltransferase: metH (FTV88_3024). Then: Acetyl-CoA + Co(I) corrinoid protein + H+ <=> CO + Methyl-Co(III) corrinoid protein + CoA (R08433). No gene is listed for this reaction. Alternatively: Tetrahydrofolate + Acetyl-CoA <=> 5-Methyltetrahydrofolate + CoA + CO (R10243, EC 2.1.1.258). Catalysed by 5-methyltetrahydrofolate corrinoid/iron sulfur protein methyltransferase: metH.

[Reaction sequence 9 (genes listed for only part of it)]
Step 1: Methylamine => 2-(Methylthio)ethanesulfonate. Reaction R09998. No gene is listed for this step.
Step 2: New starting compound: Dimethylamine => 2-(Methylthio)ethanesulfonate. Dimethylamine + Coenzyme M <=> 2-(Methylthio)ethanesulfonate + Methylamine (R09999, EC 2.1.1.247, 2.1.1.249). Catalysed by dimethylamine corrinoid protein: FTV88_1467.
Step 3: New starting compound: Trimethylamine => 2-(Methylthio)ethanesulfonate. Reaction R09124. No gene is listed for this step.
Step 4: 2-(Methylthio)ethanesulfonate + Coenzyme B => Methane + Coenzyme M 7-mercaptoheptanoylthreonine-phosphate heterodisulfide. Reaction R04541. No gene is listed for this step.
Step 5: Coenzyme M 7-mercaptoheptanoylthreonine-phosphate heterodisulfide => Coenzyme B. Coenzyme B + Coenzyme M + 2 Oxidized ferredoxin <=> Coenzyme M 7-mercaptoheptanoylthreonine-phosphate heterodisulfide + 2 Reduced ferredoxin + 2 H+ (R11931, EC 1.8.7.3). Catalysed by heterodisulfide reductase subunit A2: FTV88_1704; heterodisulfide reductase subunit B2: hdrB (FTV88_1703); heterodisulfide reductase subunit C2: FTV88_1702. Alternatively: Coenzyme B + Coenzyme M + 2 Coenzyme F420 + 2 Reduced ferredoxin + 2 H+ <=> Coenzyme M 7-mercaptoheptanoylthreonine-phosphate heterodisulfide + 2 Reduced coenzyme F420 + 2 Oxidized ferredoxin (R11928, EC 1.8.98.4). Catalysed by heterodisulfide reductase subunit A2: FTV88_1704; heterodisulfide reductase subunit B2: hdrB; heterodisulfide reductase subunit C2: FTV88_1702. Alternatively: Coenzyme B + Coenzyme M + 2 Reduced ferredoxin + 2 H+ <=> Coenzyme M 7-mercaptoheptanoylthreonine-phosphate heterodisulfide + 2 Oxidized ferredoxin + 2 Hydrogen (R11943, EC 1.8.98.5). Catalysed by heterodisulfide reductase subunit A2: FTV88_1704; heterodisulfide reductase subunit B2: hdrB; heterodisulfide reductase subunit C2: FTV88_1702; F420-non-reducing hydrogenase iron-sulfur subunit: mvhD (FTV88_1705). Alternatively: Coenzyme B + Coenzyme M + 2 Reduced ferredoxin + 2 CO2 + 2 H+ <=> Coenzyme M 7-mercaptoheptanoylthreonine-phosphate heterodisulfide + 2 Oxidized ferredoxin + 2 Formate (R11944, EC 1.8.98.6). Catalysed by formate dehydrogenase (coenzyme F420) beta subunit: FTV88_1706; heterodisulfide reductase subunit A2: FTV88_1704; heterodisulfide reductase subunit B2: hdrB; heterodisulfide reductase subunit C2: FTV88_1702; F420-non-reducing hydrogenase iron-sulfur subunit: mvhD.

[Reaction sequence 10 (genes listed for only part of it)]
Step 1: 3-Phospho-D-glycerate => 3-Phosphonooxypyruvate. 3-Phospho-D-glycerate + NAD+ <=> 3-Phosphonooxypyruvate + NADH + H+ (R01513, EC 1.1.1.95). Catalysed by D-3-phosphoglycerate dehydrogenase / 2-oxoglutarate reductase: serA (FTV88_2445).
Step 2: 3-Phosphonooxypyruvate => O-Phospho-L-serine. O-Phospho-L-serine + 2-Oxoglutarate <=> 3-Phosphonooxypyruvate + L-Glutamate (R04173, EC 2.6.1.52). Catalysed by phosphoserine aminotransferase: serC (FTV88_1732).
Step 3: O-Phospho-L-serine => L-Serine. Reaction R00582. No gene is listed for this step.

[Further reactions]
Acetyl-CoA => Malonyl-CoA. ATP + Acetyl-CoA + HCO3- <=> ADP + Orthophosphate + Malonyl-CoA (R00742, EC 6.4.1.2). Catalysed by acetyl-CoA carboxylase, biotin carboxylase subunit: FTV88_0374, FTV88_1280; acetyl-CoA carboxylase carboxyl transferase subunit alpha: accA (FTV88_0486); acetyl-CoA carboxylase carboxyl transferase subunit beta: FTV88_0487; acetyl-CoA carboxylase biotin carboxyl carrier protein: yngHB (FTV88_1281).
(R)-Methylmalonyl-CoA <=> Succinyl-CoA (R00833, EC 5.4.99.2). Catalysed by methylmalonyl-CoA mutase, N-terminal domain: FTV88_1287, FTV88_3235; methylmalonyl-CoA mutase, C-terminal domain: FTV88_1288, mceE (FTV88_3236).
Crotonoyl-CoA <=> (S)-3-Hydroxybutanoyl-CoA. (S)-3-Hydroxybutanoyl-CoA <=> Crotonoyl-CoA + H2O (R03026, EC 4.2.1.150). Catalysed by short-chain-enoyl-CoA hydratase: FTV88_1282, FTV88_1295.
Acetoacetyl-CoA <=> Acetyl-CoA. 2 Acetyl-CoA <=> CoA + Acetoacetyl-CoA (R00238, EC 2.3.1.9). Catalysed by acetyl-CoA C-acetyltransferase: FTV88_0567, FTV88_1292.
Glycine => L-Serine. 5,10-Methylenetetrahydrofolate + Glycine + H2O <=> Tetrahydrofolate + L-Serine (R00945, EC 2.1.2.1). Catalysed by glycine hydroxymethyltransferase: glyA (FTV88_0944).
Acetate => Acetyl-CoA. ATP + Acetate + CoA <=> AMP + Diphosphate + Acetyl-CoA (R00235, EC 6.2.1.1). Catalysed by acetyl-CoA synthetase: acsA (FTV88_0870), acs (FTV88_0994).
Citrate <=> Isocitrate (R01324, EC 4.2.1.3). Catalysed by aconitate hydratase: FTV88_0972.
D-Ribose 5-phosphate <=> 5-Phospho-alpha-D-ribose 1-diphosphate. ATP + D-Ribose 5-phosphate <=> AMP + 5-Phospho-alpha-D-ribose 1-diphosphate (R01049, EC 2.7.6.1). Catalysed by ribose-phosphate pyrophosphokinase: prs (FTV88_2607).
D-Glyceraldehyde => D-Glycerate. D-Glyceraldehyde + H2O + Oxidized ferredoxin <=> D-Glycerate + H+ + Reduced ferredoxin (R08571, EC 1.2.7.5). Catalysed by aldehyde:ferredoxin oxidoreductase: FTV88_0251, FTV88_3019, FTV88_3151.
(S)-3-Hydroxybutanoyl-CoA <=> Acetoacetyl-CoA. (S)-3-Hydroxybutanoyl-CoA + NADP+ <=> Acetoacetyl-CoA + NADPH + H+ (R01976, EC 1.1.1.157). Catalysed by 3-hydroxybutyryl-CoA dehydrogenase: FTV88_1293.
alpha-D-Glucose 6-phosphate <=> beta-D-Fructose 6-phosphate (R02740, EC 5.3.1.9). Catalysed by glucose-6-phosphate isomerase: pgi.
L-Serine => Ammonia + Pyruvate. L-Serine <=> Pyruvate + Ammonia (R00220, EC 4.3.1.19). Catalysed by threonine dehydratase: FTV88_2603.
Formate => CO2. Formate + NAD+ <=> H+ + CO2 + NADH (R00519, EC 1.17.1.9). Catalysed by formate dehydrogenase major subunit: FTV88_0554, FTV88_2304, FTV88_2305; formate dehydrogenase iron-sulfur subunit: FTV88_0553, FTV88_2303, FTV88_3016; formate dehydrogenase subunit gamma: FTV88_0552, FTV88_2302, FTV88_3017.
Formate => CO2. Formate + Coenzyme F420 <=> CO2 + Reduced coenzyme F420 (R10797, EC 1.17.98.3). Catalysed by formate dehydrogenase (coenzyme F420) beta subunit: FTV88_1706.

This pathway is Carbon metabolism - Heliorestis convoluta.
KEGG pathway hcv01200
Class: Pathway map

[Modules complete in this genome]
Cysteine biosynthesis, serine => cysteine (M00021)
Citrate cycle, second carbon oxidation, 2-oxoglutarate => oxaloacetate (M00011)
Glycolysis, core module involving three-carbon compounds (M00002)
PRPP biosynthesis, ribose-5P => PRPP (M00005)
Glycolysis (Embden-Meyerhof pathway), glucose => pyruvate (M00001)
Pentose phosphate pathway, non-oxidative phase, fructose-6P => ribose-5P (M00007)
Phosphate acetyltransferase-acetate kinase pathway, acetyl-CoA => acetate (M00579)
CAM (Crassulacean acid metabolism), dark (M00168)
